NT5022 (franciscozorrilla/melanie_screen_GEMs): Anaplerotic Reactions
Organism: an organism or community that the file does not name
3 reactions and 3 genes.
The model file names no subsystems; reactions are grouped by the subsystem or pathway that their identifiers have in BiGG, VMH, KEGG or MetaCyc, so a group may be only a fragment of its pathway.

1. Inorganic diphosphatase (PPA), EC 3.6.1.1
   H2O + Diphosphate -> H+ + 2 Phosphate  (cytosol)
   Genes: NZ_CP028341_1_1439 or NZ_CP028341_1_1600

2. Inorganic triphosphatase (PPA2), EC 3.6.1.25
   H2O + Inorganic triphosphate -> H+ + Phosphate + Diphosphate  (cytosol)
   Genes: NZ_CP028341_1_1439

3. Phosphoenolpyruvate carboxylase (PPC), EC 4.1.1.31
   CO2 + H2O + Phosphoenolpyruvate -> H+ + Oxaloacetate + Phosphate  (cytosol)
   Genes: NZ_CP028341_1_24